AGORA2 Lactobacillus iners LactinV 11V1 d: Ubiquinone and other terpenoid-quinone biosynthesis
Organism: Lactobacillus iners LactinV 11V1 d
12 reactions.
Reactions are grouped by the subsystem they have in other AGORA2 strains.

reaction | equation | compartment | EC | gene rule | PMID
HBZOPT: Hydroxybenzoate octaprenyltransferase | 4-hydroxybenzoate + all-trans-Octaprenyl diphosphate => 3-Octaprenyl-4-hydroxybenzoate + Diphosphate | cytoplasm | 2.5.1.39 | - | -
OPHBDC: Octaprenyl-hydroxybenzoate decarboxylase | 3-Octaprenyl-4-hydroxybenzoate + proton => 2-Octaprenylphenol + Carbon dioxide | cytoplasm | 4.1.1.- | - | -
OPHHX3: 2-Octaprenylphenol hydroxylase (anaerobic) | 2-Octaprenylphenol + 2 ATP + 3 Water + Nicotinamide adenine dinucleotide => 2-Octaprenyl-6-hydroxyphenol + 2 ADP + 3 proton + Nicotinamide adenine dinucleotide - reduced + 2 hydrogenphosphate | cytoplasm | - | - | -
OHPHM: 2-octaprenyl-6-hydroxyphenol methylase | 2-Octaprenyl-6-hydroxyphenol + S-Adenosyl-L-methionine => 2-Octaprenyl-6-methoxyphenol + S-Adenosyl-L-homocysteine + proton | cytoplasm | 2.1.1.222, 2.1.1.64 | - | -
OMPHHX3: 2-octaprenyl-6-methoxyphenol hydroxylase (anaerobic) | 2-Octaprenyl-6-methoxyphenol + 2 ATP + 3 Water + Nicotinamide adenine dinucleotide => 2-Octaprenyl-6-methoxy-1,4-benzoquinol + 2 ADP + 3 proton + Nicotinamide adenine dinucleotide - reduced + 2 hydrogenphosphate | cytoplasm | 1.14.13.- | - | -
OMBZLM: 2-Octaprenyl-6-methoxy-benzoquinol methylase | 2-Octaprenyl-6-methoxy-1,4-benzoquinol + S-Adenosyl-L-methionine => 2-Octaprenyl-3-methyl-6-methoxy- 1,4-benzoquinol + S-Adenosyl-L-homocysteine + proton | cytoplasm | 2.1.1.201 | - | -
OMMBLHX3: 2-Octaprenyl-3-methyl-6-methoxy-1,4-benzoquinol hydroxylase (anaerobic) | 2-Octaprenyl-3-methyl-6-methoxy- 1,4-benzoquinol + 2 ATP + 3 Water + Nicotinamide adenine dinucleotide => 2-Octaprenyl-3-methyl-5-hydroxy-6-methoxy-1,4-benzoquinol + 2 ADP + 3 proton + Nicotinamide adenine dinucleotide - reduced + 2 hydrogenphosphate | cytoplasm | 1.14.13.- | - | -
DMQMT: 3-Dimethylubiquinonol 3-methyltransferase | 2-Octaprenyl-3-methyl-5-hydroxy-6-methoxy-1,4-benzoquinol + S-Adenosyl-L-methionine => S-Adenosyl-L-homocysteine + proton + Ubiquinol-8 | cytoplasm | 2.1.1.64 | - | -
AMMQT7rev: S-adenosylmethione:2-demthylmenaquinone methyltransferase (menaquinone 7), reversed | S-Adenosyl-L-homocysteine + proton + Menaquinone 7 => 2-Demethylmenaquinone 7 + S-Adenosyl-L-methionine | cytoplasm | 2.1.1.163 | - | -
DHNAOT7: 1,4-dihydroxy-2-naphthoate polyprenyltransferase | 2-Demethylmenaquinone 7 + Carbon dioxide + Nicotinamide adenine dinucleotide - reduced + Diphosphate => 1,4-Dihydroxy-2-naphthoate + all-trans-Heptaprenyl diphosphate + Nicotinamide adenine dinucleotide | cytoplasm | 2.5.1.74 | - | -
DHNAOT4: 1,4-dihydroxy-2-naphthoate octaprenyltransferase | 1,4-Dihydroxy-2-naphthoate + proton + all-trans-Octaprenyl diphosphate => 2-Demethylmenaquinol 8 + Carbon dioxide + Diphosphate | cytoplasm | 2.5.1.74 | - | -
AMMQT8: S-adenosylmethione:2-demthylmenaquinone methyltransferase (menaquinone 8) | 2-Demethylmenaquinone 8 + S-Adenosyl-L-methionine => S-Adenosyl-L-homocysteine + proton + Menaquinone 8 | cytoplasm | - | - | -